Cardiolipin Biosynthesis CL(18:0/18:4(6Z,9Z,12Z,15Z)/18:1(9Z)/18:4(6Z,9Z,12Z,15Z)) (SMP0290233)

Organism: Mus musculus
Category: Metabolite Pathway / Metabolic

Reactions among these elements:
1. Dihydroxyacetone phosphate + NADH => Glycerol 3-phosphate + NAD; catalyst: Glycerol-3-phosphate dehydrogenase [NAD(+)], cytoplasmic (Gpd1)
2. LysoPA(18:0/0:0) + Stearidonoyl-CoA => Coenzyme A + PA(18:0/18:4(6Z,9Z,12Z,15Z)); catalyst: 1-Acyl-sn-glycerol-3-phosphate acyltransferase epsilon

Proteins:
Glycerol-3-phosphate dehydrogenase [NAD(+)], cytoplasmic (Gpd1, P13707); Glycerol-3-phosphate dehydrogenase [NAD(+)], cytoplasmic (Gpd1, Q5DTS5); 1-Acyl-sn-glycerol-3-phosphate acyltransferase epsilon (Agpat5, Q9D1E8); 1-acyl-sn-glycerol-3-phosphate acyltransferase epsilon (Agpat5, Q8CGN6); Phosphatidate cytidylyltransferase 2 (Cds2, Q99L43); Phosphatidate cytidylyltransferase 2 (Cds2, Q6NSU1); CDP-diacylglycerol--glycerol-3-phosphate 3-phosphatidyltransferase, mitochondrial (Pgs1, Q8BHF7); CDP-diacylglycerol--glycerol-3-phosphate 3-phosphatidyltransferase, mitochondrial (Pgs1, Q8R4R7); Phosphatidylglycerophosphatase and protein-tyrosine phosphatase 1 (Ptpmt1, Q66GT5); Phosphatidylglycerophosphatase and protein-tyrosine phosphatase 1 (Ptpmt1, Q9D622); Glycerol-3-phosphate acyltransferase; Cardiolipin synthase

Genes in the diagram:
Gpam, Crls1

Metabolites:
Coenzyme A; Cytidine monophosphate; Cytidine triphosphate; Dihydroxyacetone phosphate; Glycerol 3-phosphate; Heptadecanoyl-CoA; Hydrogen Ion; LysoPA(18:0/0:0); NAD; NADH; PA(18:0/18:4(6Z,9Z,12Z,15Z)); PG(16:0/16:0); Phosphate; Pyrophosphate; Stearidonoyl-CoA; Water

Summary:
Cardiolipin (CL) is an important component of the inner mitochondrial membrane where it constitutes about 20% of the total lipid composition. It is essential for the optimal function of numerous enzymes that are involved in mitochondrial energy metabolism (Wikipedia). Cardiolipin biosynthesis occurs mainly in the mitochondria, but there also exists an alternative synthesis route for CDP-diacylglycerol that takes place in the endoplasmic reticulum. This second route may supplement this pathway. All membrane-localized enzymes are coloured dark green in the image. First, dihydroxyacetone phosphate (or glycerone phosphate) from glycolysis is used by the cytosolic enzyme glycerol-3-phosphate dehydrogenase [NAD(+)] to synthesize sn-glycerol 3-phosphate. Second, the mitochondrial outer membrane enzyme glycerol-3-phosphate acyltransferase esterifies an acyl-group to the sn-1 position of sn-glycerol 3-phosphate to form 1-acyl-sn-glycerol 3-phosphate (lysophosphatidic acid or LPA). Third, the enzyme 1-acyl-sn-glycerol-3-phosphate acyltransferase converts LPA into phosphatidic acid (PA or 1,2-diacyl-sn-glycerol 3-phosphate) by esterifying an acyl-group to the sn-2 position of the glycerol backbone. PA is then transferred to the inner mitochondrial membrane to continue cardiolipin synthesis. Fourth, magnesium-dependent phosphatidate cytidylyltransferase catalyzes the conversion of PA into CDP-diacylglycerol. Fifth, CDP-diacylglycerol--glycerol-3-phosphate 3-phosphatidyltransferase synthesizes phosphatidylglycerophosphate (PGP). Sixth, phosphatidylglycerophosphatase and protein-tyrosine phosphatase dephosphorylates PGP to form phosphatidylglycerol (PG). Last, cardiolipin synthase catalyzes the synthesis of cardiolipin by transferring a phosphatidyl group from a second CDP-diacylglycerol to PG. It requires a divalent metal cation cofactor.

References:
PMID 3027100, PMID 3755721, PMID 3015943, PMID 1721057, PMID 16682971, PMID 16141072